Gut microbiome atlas model msp_0287: Lipopolysaccharide biosynthesis
Organism: Alistipes ihumii (metagenomic species pangenome msp_0287)
14 reactions.
The model file names no subsystems; reactions are grouped by the subsystem or pathway that their identifiers have in BiGG, VMH, KEGG or MetaCyc, so a group may be only a fragment of its pathway.

reaction | equation | compartment | EC | gene rule | PMID
2-Dehydro-3-deoxy-D-octonate-8-phosphate | H2O + Phosphoenolpyruvate + D-Arabinose5-phosphate -> Phosphate + H+ + 3-Deoxy-D-manno-octulosonate8-phosphate | cytosol | 2.5.1.55, 4.1.2.16 | - | -
3-Deoxy-D-manno-octulosonate-8-phosphate 8-phosphohydrolase | H2O + 3-Deoxy-D-manno-octulosonate8-phosphate -> Phosphate + H+ + KDO | cytosol | 3.1.3.45 | - | -
CTP:3-deoxy-D-manno-octulosonate cytidylyltransferase | CTP + KDO -> PPi + CMP-KDO | cytosol | 2.7.7.38 | - | -
3-deoxy-D-manno-octulosonic acid transferase | CMP-KDO + Lipid IV(A) <-> CMP + KDO-lipid IV(A) | cytosol | 2.-.-.- | - | -
3-deoxy-D-manno-octulosonic acid transferase | CMP-KDO + KDO-lipid IV(A) <-> CMP + kdo2-lipid iva | cytosol | 2.-.-.- | - | -
Endotoxin Synthesis (lauroyl transferase) | kdo2-lipid iva + Dodecanoyl-ACP -> Lauroyl-KDO2-lipid IV(A) + ACP | cytosol | 2.3.1.- | - | -
sedoheptulose 7-phosphate isomerase | Sedoheptulose7-phosphate <-> D-Glycero-D-manno-heptose7-phosphate | cytosol | 5.-.-.- | - | -
D-glycero-D-manno-heptose 1,7-bisphosphate phosphatase | H2O + D-Glycero-D-manno-heptose1-7-bisphosphate -> Phosphate + H+ + D-Glycero-D-manno-heptose1-phosphate | cytosol | 3.1.-.- | - | -
(R)-3-Hydroxytetradecanoly-[acyl-carrier-protein]:UDP-N-acetyl- | UDP-N-acetylglucosamine + HMA -> UDP-3-O-(beta-hydroxymyristoyl)-N-acetylglucosamine + ACP | cytosol | 2.3.1.129 | - | -
UDP-3-O-acetylglucosamine deacetylase | H2O + UDP-3-O-(beta-hydroxymyristoyl)-N-acetylglucosamine -> Acetate + UDP-3-O-(beta-hydroxymyristoyl)-D-glucosamine | cytosol | 3.5.1.- | - | -
UDP-3-O-(3-hydroxymyristoyl)glucosamine acyltransferase | UDP-3-O-(beta-hydroxymyristoyl)-D-glucosamine + HMA -> H+ + UDP-2,3-bis(3-hydroxytetradecanoyl)glucosamine + ACP | cytosol | 2.3.1.- | - | -
UDP-2,3-bis(3-hydroxytetradecanoyl)glucosamine diphosphatase | H2O + UDP-2,3-bis(3-hydroxytetradecanoyl)glucosamine -> UMP + Lipid X | cytosol | 3.6.1.- | - | -
UDP-2,3-bis(3-hydroxytetradecanoyl)-beta-D-glucosamine:2,3-bis-(3- | UDP-2,3-bis(3-hydroxytetradecanoyl)glucosamine + Lipid X <-> UDP + Lipid A disaccharide | cytosol | 2.4.1.182 | - | -
ATP:2,3,2',3'-tetrakis(3-hydroxytetradecanoyl)-D-glucosaminyl-beta- | ATP + Lipid A disaccharide -> ADP + Lipid IV(A) | cytosol | 2.7.1.130 | - | -